Steroid biosynthesis in Staphylococcus aureus (strain 04-02981)
Subsystem of Path2Models BMID000000142466, a genome-scale metabolic model of Staphylococcus aureus (strain 04-02981). It holds 1 reaction and 1 gene.
The model assigns no subsystems; reactions are grouped by the KEGG pathway of their KEGG reaction, so a group may be only a fragment of its pathway. Arrows are two-way because the pipeline did not curate directions.

1. farnesyl-diphosphate:farnesyl-diphosphate farnesyltransferase, EC 2.5.1.-, 2.5.1.103, 2.5.1.21, 2.5.1.96
   2 Farnesyl diphosphate <=> diphosphate(3-) + presqualene diphosphate  (intracellular)
   Genes: SA2981_2499